A KEGG organism pathway
Organism: Pteropus vampyrus (Indian flying fox) (Eukaryotes > Animals > Mammals > Chiroptera)
Derived from the reference map by orthology, which does not show that the pathway is active here.

[Reaction sequence 1]
1) 1-Phosphatidyl-D-myo-inositol => (GlcNAc)1 (Ino-P)1. UDP-N-acetyl-D-glucosamine + 1-Phosphatidyl-D-myo-inositol <=> UDP + G00143 (R05916, EC 2.4.1.198). Catalysed by phosphatidylinositol N-acetylglucosaminyltransferase subunit A: PIGA (120611125); phosphatidylinositol N-acetylglucosaminyltransferase subunit H: PIGH (120612769); phosphatidylinositol N-acetylglucosaminyltransferase subunit C: PIGC (120617672); phosphatidylinositol N-acetylglucosaminyltransferase subunit Q: PIGQ (120620184); phosphatidylinositol N-acetylglucosaminyltransferase subunit P: 120598726; dolichol phosphate-mannose biosynthesis regulatory protein: DPM2 (120601707); phosphatidylinositol N-acetylglucosaminyltransferase subunit Y: PIGY (120588317).
2) (GlcNAc)1 (Ino-P)1 => (GlcN)1 (Ino-P)1. G00143 + H2O <=> G00144 + Acetate (R05917, EC 3.5.1.89). Catalysed by N-acetylglucosaminylphosphatidylinositol deacetylase: PIGL (120589818).
3) (GlcN)1 (Ino-P)1 => (GlcN)1 (Ino(acyl)-P)1. G00144 + Palmitoyl-CoA <=> G00145 + CoA (R05918, EC 2.3.-.-). Catalysed by glucosaminylphosphatidylinositol acyltransferase: PIGW (120620853).
4) (GlcN)1 (Ino(acyl)-P)1 => (GlcN)1 (Ino(acyl)-P)1 (Man)1. Dolichyl phosphate D-mannose + G00145 <=> Dolichyl phosphate + G00146 (R05919, EC 2.4.1.-). Catalysed by GPI mannosyltransferase 1 subunit M: PIGM (120584294); GPI mannosyltransferase 1 subunit X: PIGX (120592888).
5) (GlcN)1 (Ino(acyl)-P)1 (Man)1 <=> (GlcN)1 (Ino(acyl)-P)1 (Man)2. G00146 + Dolichyl phosphate D-mannose <=> G13128 + Dolichyl phosphate (R12350, EC 2.4.1.-). Catalysed by GPI mannosyltransferase 2: PIGV (120595992).
6) (GlcN)1 (Ino(acyl)-P)1 (Man)2 <=> (GlcN)1 (Ino(acyl)-P)1 (Man)2 (EtN)1 (P)1. G13128 + Phosphatidylethanolamine <=> G00148 + 1,2-Diacyl-sn-glycerol (R12351, EC 2.7.-.-). Catalysed by GPI ethanolamine phosphate transferase 1: PIGN (120584508).
7) (GlcN)1 (Ino(acyl)-P)1 (Man)2 (EtN)1 (P)1 => (GlcN)1 (Ino(acyl)-P)1 (Man)3 (EtN)1 (P)1. Dolichyl phosphate D-mannose + G00148 <=> Dolichyl phosphate + G00149 (R05922, EC 2.4.1.-). Catalysed by GPI mannosyltransferase 3: PIGB (120604613).
8) (GlcN)1 (Ino(acyl)-P)1 (Man)3 (EtN)1 (P)1 => (GlcN)1 (Ino(acyl)-P)1 (Man)3 (EtN)2 (P)2. Phosphatidylethanolamine + G00149 <=> 1,2-Diacyl-sn-glycerol + G13044 (R08107, EC 2.7.-.-). Catalysed by GPI ethanolamine phosphate transferase 2/3 subunit F: PIGF (120621684); GPI ethanolamine phosphate transferase 3 subunit O: PIGO (120612875).
9) (GlcN)1 (Ino(acyl)-P)1 (Man)3 (EtN)2 (P)2 => (GlcN)1 (Ino(acyl)-P)1 (Man)3 (EtN)3 (P)3. Phosphatidylethanolamine + G13044 <=> 1,2-Diacyl-sn-glycerol + G13152 (R12702, EC 2.7.-.-). Catalysed by GPI ethanolamine phosphate transferase 2/3 subunit F: PIGF; ethanolamine phosphate transferase 2 subunit G: PIGG (120582948).

[Reaction sequence 2]
1) C22970 => C22971. C22970 + H2O <=> C22971 + Hexadecanoic acid (R13398, EC 3.-.-.-). Catalysed by GPI inositol-deacylase: PGAP1 (120587495).
2) C22971 => C22963. C22971 + H2O <=> C22963 + Ethanolamine phosphate (R13399, EC 3.1.-.-). Catalysed by ethanolamine phosphate phosphodiesterase: MPPE1 (120588806).
3) C22963 => C22964. C22963 + H2O <=> C22964 + Unsaturated fatty acid (R13394, EC 3.1.1.-). Catalysed by post-GPI attachment to proteins factor 3: PGAP3 (120611288).
4) C22964 => C22965. C22964 + Stearoyl-CoA <=> C22965 + CoA (R13396, EC 2.3.1.-). Catalysed by post-GPI attachment to proteins factor 2: PGAP2 (120590287).

[Further reactions]
(GlcN)1 (Ino-P)1 => 6-(alpha-D-glucosaminyl)-1D-myo-inositol. G00144 + H2O <=> 6-(alpha-D-glucosaminyl)-1D-myo-inositol + Phosphatidate (R06623, EC 3.1.4.50). Catalysed by glycosylphosphatidylinositol phospholipase D: GPLD1 (120607804).
Dolichyl phosphate D-mannose + (GlcN)1 (Ino(acyl)-P)1 (Man)3 (EtN)1 (P)1 => (GlcN)1 (Ino(acyl)-P)1 (Man)4 (EtN)1 (P)1. Dolichyl phosphate D-mannose + G00149 <=> Dolichyl phosphate + G00140 (R07129, EC 2.4.1.-). Catalysed by GPI mannosyltransferase 4: PIGZ (120592834).
(GlcN)1 (Ino(acyl)-P)1 (Man)4 (EtN)1 (P)1 + Phosphatidylethanolamine => (GlcN)1 (Ino(acyl)-P)1 (Man)4 (EtN)2 (P)2. Phosphatidylethanolamine + G00140 <=> 1,2-Diacyl-sn-glycerol + G00141 (R05923, EC 2.7.-.-). Catalysed by GPI ethanolamine phosphate transferase 2/3 subunit F: PIGF; GPI ethanolamine phosphate transferase 3 subunit O: PIGO.
(GlcN)1 (Ino(acyl)-P)1 (Man)4 (EtN)2 (P)2 + Phosphatidylethanolamine => (GlcN)1 (Ino(acyl)-P)1 (Man)4 (EtN)3 (P)3. Phosphatidylethanolamine + G00141 <=> 1,2-Diacyl-sn-glycerol + G00151 (R05924, EC 2.7.-.-). Catalysed by GPI ethanolamine phosphate transferase 2/3 subunit F: PIGF; ethanolamine phosphate transferase 2 subunit G: PIGG.
C22972 => Hexadecanoic acid + C22966. C22972 + H2O <=> C22966 + Hexadecanoic acid (R12687, EC 3.-.-.-). Catalysed by GPI inositol-deacylase: PGAP1.
C22966 => C22967. C22966 + H2O <=> C22967 + Unsaturated fatty acid (R13395, EC 3.1.1.-). Catalysed by post-GPI attachment to proteins factor 3: PGAP3.
(GlcN)1 (Man)3 (EtN)2 (P)2 (protein)1 (Ino-P)1 => (GalNAc)1 (GlcN)1 (Man)3 (EtN)2 (P)2 (protein)1 (Ino-P)1. UDP-N-acetyl-D-galactosamine + G13046 <=> UDP + G13350 (R13390). Catalysed by post-GPI attachment to proteins factor 4: PGAP4 (120596979).
(GalNAc)1 (GlcN)1 (Man)3 (EtN)2 (P)2 (protein)1 (Ino-P)1 => (Gal)1 (GalNAc)1 (GlcN)1 (Man)3 (EtN)2 (P)2 (protein)1 (Ino-P)1. UDP-D-galactose + G13350 <=> UDP + G13351 (R13391, EC 2.4.1.62). Catalysed by ganglioside galactosyltransferase: B3GALT4 (120597652).

[Other genes on the map]
GPAA1 (120588810): GPI-anchor transamidase subunit GAA1 [K05289]
PIGK (120583248): GPI-anchor transamidase subunit K [K05290]
PIGS (120620967): GPI-anchor transamidase subunit S [K05291]
PIGT (120603719): GPI-anchor transamidase subunit T [K05292]
PIGU (120603573): GPI-anchor transamidase subunit U [K05293]

The pathway described above: Glycosylphosphatidylinositol (GPI)-anchor biosynthesis - Pteropus vampyrus (Indian flying fox)
KEGG pathway pgig00563
Class: Metabolism > Glycan biosynthesis and metabolism

[Modules complete in this genome]
GPI-anchor biosynthesis, core oligosaccharide (M00065)
GPI-anchor remodeling (M00983)
